One subsystem of PS_DRAM_gapfilled_D-Glucose (NJPBioInfoProjects/bf768_final_project_psimiae_database), a genome-scale metabolic model of an organism or community that the file does not name: 20 reactions and 6 genes.
The model file names no subsystems; reactions are grouped by the subsystem or pathway that their identifiers have in BiGG, VMH, KEGG or MetaCyc, so a group may be only a fragment of its pathway.

reaction | equation | compartment | EC | gene rule | PMID
glycine transport in/out via proton symport | Glycine [extracellular space] + H+ [extracellular space] <=> Glycine [cytosol] + H+ [cytosol] | several | 2.A.3.1.- | GCF_000698265.1_ASM69826v1_genomic.fna_assembly_NZ_CP007637.1_2877_CDS | -
Na+/Proline-L symporter | L-Proline [extracellular space] + Na+ [extracellular space] <=> L-Proline [cytosol] + Na+ [cytosol] | several | - | GCF_000698265.1_ASM69826v1_genomic.fna_assembly_NZ_CP007637.1_432_CDS | -
calcium transport in/out via proton antiporter | Ca2+ [cytosol] + H+ [extracellular space] <=> Ca2+ [extracellular space] + H+ [cytosol] | several | 2.A.19.-.- | GCF_000698265.1_ASM69826v1_genomic.fna_assembly_NZ_CP007637.1_633_CDS | -
Butyrate transport via proton symport, reversible | H+ [extracellular space] + Butyrate [extracellular space] <=> H+ [cytosol] + Butyrate [cytosol] | several | - | GCF_000698265.1_ASM69826v1_genomic.fna_assembly_NZ_CP007637.1_655_CDS | -
Methanol diffusion | Methanol [extracellular space] <=> Methanol [cytosol] | several | - | - | -
PHEt6 | L-Phenylalanine [extracellular space] + H+ [extracellular space] <=> L-Phenylalanine [cytosol] + H+ [cytosol] | several | 2.A.3.1.- | GCF_000698265.1_ASM69826v1_genomic.fna_assembly_NZ_CP007637.1_4392_CDS and GCF_000698265.1_ASM69826v1_genomic.fna_assembly_NZ_CP007637.1_4676_CDS | -
ARGt2 | L-Arginine [extracellular space] + H+ [extracellular space] <=> L-Arginine [cytosol] + H+ [cytosol] | several | - | - | -
L-methionine reversible transport via proton symport | H+ [extracellular space] + L-Methionine [extracellular space] <=> H+ [cytosol] + L-Methionine [cytosol] | several | - | - | -
spermidine transport in via proton antiport | H+ [extracellular space] + Spermidine [cytosol] <=> Spermidine [extracellular space] + H+ [cytosol] | several | - | - | -
L-cysteine reversible transport via proton symport | L-Cysteine [extracellular space] + H+ [extracellular space] <=> L-Cysteine [cytosol] + H+ [cytosol] | several | - | - | -
L-alanine transport in via proton symport | H+ [extracellular space] + L-Alanine [extracellular space] <=> L-Alanine [cytosol] + H+ [cytosol] | several | - | - | -
Transport of putrescine, extracellular | Putrescine [extracellular space] + H+ [extracellular space] <=> H+ [cytosol] + Putrescine [cytosol] | several | - | - | -
Biotin uptake | BIOT [extracellular space] + H+ [extracellular space] <=> H+ [cytosol] + BIOT [cytosol] | several | - | - | -
Cob(1)alamin transport via ABC system (periplasm) | ATP [cytosol] + Cbl [extracellular space] + H2O [cytosol] <=> Cbl [cytosol] + ADP [cytosol] + H+ [cytosol] + Phosphate [cytosol] | several | 3.6.3.33 | - | -
S-adenosylmethionine permease SAM3 | H+ [extracellular space] + S-Adenosyl-L-methionine [extracellular space] <=> S-Adenosyl-L-methionine [cytosol] + H+ [cytosol] | several | - | - | -
Nicotinate transport (Plasma membrane) | Niacin [extracellular space] <=> Niacin [cytosol] | several | - | - | -
Thiamine transporter | H+ [extracellular space] + Thiamin [extracellular space] <=> H+ [cytosol] + Thiamin [cytosol] | several | - | - | -
Pantothenate reversible transport via proton symport | PAN [extracellular space] + H+ [extracellular space] <=> PAN [cytosol] + H+ [cytosol] | several | - | - | -
Aspartate-H+ symport | H+ [extracellular space] + L-Aspartate [extracellular space] <=> H+ [cytosol] + L-Aspartate [cytosol] | several | - | - | -
phosphate transport in/out via three Na+ symporter | 3 Na+ [extracellular space] + Phosphate [extracellular space] => Phosphate [cytosol] + 3 Na+ [cytosol] | several | 2.A.58.-.- | - | -

Genes: GCF_000698265.1_ASM69826v1_genomic.fna_assembly_NZ_CP007637.1_2877_CDS, GCF_000698265.1_ASM69826v1_genomic.fna_assembly_NZ_CP007637.1_432_CDS, GCF_000698265.1_ASM69826v1_genomic.fna_assembly_NZ_CP007637.1_633_CDS, GCF_000698265.1_ASM69826v1_genomic.fna_assembly_NZ_CP007637.1_655_CDS, GCF_000698265.1_ASM69826v1_genomic.fna_assembly_NZ_CP007637.1_4392_CDS, GCF_000698265.1_ASM69826v1_genomic.fna_assembly_NZ_CP007637.1_4676_CDS

Subsystem: Transport, extracellular